HalomonasModelFBC (EnuhBlaise/Halomonas-elongata-Genome-Scale-Model): Glutamate metabolism
Organism: Halomonas
6 reactions and 11 genes.
The model file names no subsystems; reactions are grouped by the subsystem or pathway that their identifiers have in BiGG, VMH, KEGG or MetaCyc, so a group may be only a fragment of its pathway.

1. Glutaminase (GLUNpp), EC 6.3.5.5
   L-Glutamine + H2O => L-Glutamate + Ammonium  (periplasm)
   Genes: fig_2745_489_peg_2185

2. Glutamine synthetase (GLNS), EC 6.3.1.2
   ATP + L-Glutamate + Ammonium => ADP + L-Glutamine + H+ + Phosphate  (cytosol)
   Genes: fig_2745_489_peg_1467 or fig_2745_489_peg_1479 or fig_2745_489_peg_2590 or fig_2745_489_peg_98

3. Glutamate synthase  NADH2 (GLUSx), EC 1.4.1.14
   2-Oxoglutarate + L-Glutamine + H+ + NADH => 2 L-Glutamate + NAD+  (cytosol)
   Genes: fig_2745_489_peg_427

4. Glutamate Decarboxylase (GLUDC), EC 4.1.1.15
   L-Glutamate + H+ => 4-Aminobutanoate + CO2  (cytosol)
   Genes: fig_2745_489_peg_1135

5. Glutamate dehydrogenase  NAD (GLUDxi), EC 1.4.1.4
   L-Glutamate + H2O + NAD+ => 2-Oxoglutarate + H+ + NADH + Ammonium  (cytosol)
   Genes: fig_2745_489_peg_1387 or fig_2745_489_peg_497

6. Glutamate synthase (NADPH) (GLUSy), EC 1.4.1.13
   2-Oxoglutarate + L-Glutamine + H+ + NADPH => 2 L-Glutamate + NADP+  (cytosol)
   Genes: fig_2745_489_peg_3604 and fig_2745_489_peg_3605